Alternate Carbon and Nitrogen source, Nucleotide Metabolism in an organism or community that the file does not name
Subsystem of SRR9220391.asm1 (Gibbons-Lab/2021_microbiome_course_data), a genome-scale metabolic model of an organism or community that the file does not name. It holds 4 reactions and 2 genes.
The model file names no subsystems; reactions are grouped by the subsystem or pathway that their identifiers have in BiGG, VMH, KEGG or MetaCyc, so a group may be only a fragment of its pathway.

1. Beta ureidopropionase (BUP)
   3-Ureidoisobutyrate + H2O + 2 H+ -> L-3-Amino-isobutanoate + CO2 + Ammonium  (cytosol)

2. Urate oxidase (URO_c), EC 1.7.3.3
   H2O + O2 + Urate -> 5-Hydroxyisourate + Hydrogen peroxide + H+  (cytosol)
   Genes: k141_105_27

3. Hydroxyisourate hydrolase (HIUH_c), EC 3.5.2.17
   5-Hydroxyisourate + H2O <-> 5-Hydroxy-2-oxo-4-ureido-2,5-dihydro-1H-imidazole-5-carboxylate  (cytosol)
   Genes: k141_46_62

4. 5-Hydroxy-2-oxo-4-ureido-2,5-dihydro-1H-imidazole-5-carboxylate decarboxylase, spontaneous (5HPUDICDC_c)
   5-Hydroxy-2-oxo-4-ureido-2,5-dihydro-1H-imidazole-5-carboxylate + H+ -> Allantoin + CO2  (cytosol)